Lactobacillus plantarum strain Lp813 (Tjmoutinho/Lactobacillus): Primary bile acid biosynthesis
Organism: Lactiplantibacillus plantarum
6 reactions and 5 genes.
The model file names no subsystems; reactions are grouped by the subsystem or pathway that their identifiers have in BiGG, VMH, KEGG or MetaCyc, so a group may be only a fragment of its pathway.

1. chenodeoxycholoyltaurine amidohydrolase (rxn02796_c), EC 3.5.1.24, 3.5.1.74
   H2O + Taurochenodeoxycholate <=> Taurine + Chenodiol  (cytosol)
   Genes: 1590_._485_._peg_._536

2. Taurocholate amidohydrolase (rxn02015_c), EC 3.5.1.24
   H2O + Taurocholate <=> Taurine + Cholate  (cytosol)
   Genes: 1590_._485_._peg_._536

3. Glycocholate amidohydrolase (rxn04068_c), EC 3.5.1.24
   H2O + Glycocholate <=> Glycine + Cholate  (cytosol)
   Genes: 1590_._485_._peg_._536

4. Glycochenodeoxycholate amidohydrolase (rxn02795_c), EC 3.5.1.24
   H2O + Glycochenodeoxycholate <=> Glycine + Chenodiol  (cytosol)
   Genes: 1590_._485_._peg_._536

5. 3alpha,7alpha,12alpha-trihydroxy-5beta-cholanoyl-CoA:propanoyl-CoA C-acyltransferase (rxn02639_c), EC 2.3.1.176
   Propionyl-CoA + Choloyl-CoA <=> CoA + 3alpha,7alpha,12alpha-Trihydroxy-5beta-24-oxocholestanoyl-CoA  (cytosol)
   Genes: 1590_._485_._peg_._147 or 1590_._485_._peg_._2160 or 1590_._485_._peg_._2784 or 1590_._485_._peg_._583

6. Propanoyl-CoA:acetyl-CoA C-acyltransferase (rxn14138_c), EC 2.3.1.176
   Propionyl-CoA + Chenodeoxycholoyl-CoA <=> CoA + 3alpha,7alpha-Dihydroxy-5beta-24-oxocholestanoyl-CoA  (cytosol)
   Genes: 1590_._485_._peg_._147 or 1590_._485_._peg_._2160 or 1590_._485_._peg_._2784 or 1590_._485_._peg_._583

Genes: 1590_._485_._peg_._536, 1590_._485_._peg_._147, 1590_._485_._peg_._2160, 1590_._485_._peg_._2784, 1590_._485_._peg_._583